One subsystem of CS_bin_15_pep (JianfengLiu1/Biohydrogen_GEMs_iMeta), a genome-scale metabolic model of an organism or community that the file does not name: 3 reactions and 2 genes.
The model file names no subsystems; reactions are grouped by the subsystem or pathway that their identifiers have in BiGG, VMH, KEGG or MetaCyc, so a group may be only a fragment of its pathway.

reaction | equation | compartment | EC | gene rule | PMID
2C-methyl-D-erythritol 2,4 cyclodiphosphate dehydratase | 2-C-methyl-D-erythritol 2,4-cyclodiphosphate + NADPH → 1-hydroxy-2-methyl-2-(E)-butenyl 4-diphosphate + H2O + NADP+ | cytosol | - | CS_bin_15_GM000398 | -
1-hydroxy-2-methyl-2-(E)-butenyl 4-diphosphate reductase (dmpp) | 1-hydroxy-2-methyl-2-(E)-butenyl 4-diphosphate + H+ + NADPH → Dimethylallyl diphosphate + H2O + NADP+ | cytosol | 1.17.1.2 | CS_bin_15_GM000314 | -
1-hydroxy-2-methyl-2-(E)-butenyl 4-diphosphate reductase (ipdp) | 1-hydroxy-2-methyl-2-(E)-butenyl 4-diphosphate + H+ + NADPH → H2O + Isopentenyl diphosphate + NADP+ | cytosol | 1.17.1.2 | CS_bin_15_GM000314 | -

Genes: CS_bin_15_GM000314, CS_bin_15_GM000398

Subsystem: Terpenoid backbone biosynthesis